Path2Models BMID000000140499: Reactions with no subsystem (part 58 of 76)
Organism: Bacillus cereus (strain AH820)
771 reactions and 20000 genes.

reaction | equation | compartment | EC | gene rule | PMID
(continued) or MetaCyc_GHSL_1385_MONOMER_3644 or MetaCyc_GHSL_1385_MONOMER_3645 or MetaCyc_GHSL_1385_MONOMER_3646 or MetaCyc_GHSL_1385_MONOMER_3647 or MetaCyc_GHSL_1385_MONOMER_3648 or MetaCyc_GHSL_1385_MONOMER_3649 or MetaCyc_GHSL_1385_MONOMER_3650 or MetaCyc_GHSL_1385_MONOMER_3651 or MetaCyc_GHSL_1385_MONOMER_3652 or MetaCyc_GHSL_1385_MONOMER_3653 or MetaCyc_GHSL_1385_MONOMER_3654 or MetaCyc_GHSL_1385_MONOMER_3655 or MetaCyc_GHSL_1385_MONOMER_3656 or MetaCyc_GHSL_1385_MONOMER_3657 or MetaCyc_GHSL_1385_MONOMER_3658 or MetaCyc_GHSL_1385_MONOMER_3659 or MetaCyc_GHSL_1385_MONOMER_3660 or MetaCyc_GHSL_1385_MONOMER_3661 or MetaCyc_GHSL_1385_MONOMER_3662 or MetaCyc_GHSL_1385_MONOMER_3663 or MetaCyc_GHSL_1385_MONOMER_3664 or MetaCyc_GHSL_1385_MONOMER_3665 or MetaCyc_GHSL_1385_MONOMER_3666 or MetaCyc_GHSL_1385_MONOMER_3667 or MetaCyc_GHSL_1385_MONOMER_3668 or MetaCyc_GHSL_1385_MONOMER_3669 or MetaCyc_GHSL_1385_MONOMER_3670 or MetaCyc_GHSL_1385_MONOMER_3671 or MetaCyc_GHSL_1385_MONOMER_3672 or MetaCyc_GHSL_1385_MONOMER_3673 or MetaCyc_GHSL_1385_MONOMER_3674 or MetaCyc_GHSL_1385_MONOMER_3675 or MetaCyc_GHSL_1385_MONOMER_3676 or MetaCyc_GHSL_1385_MONOMER_3677 or MetaCyc_GHSL_1385_MONOMER_3678 or MetaCyc_GHSL_1385_MONOMER_3679 or MetaCyc_GHSL_1385_MONOMER_3680 or MetaCyc_GHSL_1385_MONOMER_3681 or MetaCyc_GHSL_1385_MONOMER_3682 or MetaCyc_GHSL_1385_MONOMER_3683 or MetaCyc_GHSL_1385_MONOMER_3684 or MetaCyc_GHSL_1385_MONOMER_3685 or MetaCyc_GHSL_1385_MONOMER_3686 or MetaCyc_GHSL_1385_MONOMER_3687 or MetaCyc_GHSL_1385_MONOMER_3688 or MetaCyc_GHSL_1385_MONOMER_3689 or MetaCyc_GHSL_1385_MONOMER_3690 or MetaCyc_GHSL_1385_MONOMER_3691 or MetaCyc_GHSL_1385_MONOMER_3692 or MetaCyc_GHSL_1385_MONOMER_3693 or MetaCyc_GHSL_1385_MONOMER_3694 or MetaCyc_GHSL_1385_MONOMER_3695 or MetaCyc_GHSL_1385_MONOMER_3696 or MetaCyc_GHSL_1385_MONOMER_3697 or MetaCyc_GHSL_1385_MONOMER_3698 or MetaCyc_GHSL_1385_MONOMER_3699 or MetaCyc_GHSL_1385_MONOMER_3700 or MetaCyc_GHSL_1385_MONOMER_3701 or MetaCyc_GHSL_1385_MONOMER_3702 or MetaCyc_GHSL_1385_MONOMER_3703 or MetaCyc_GHSL_1385_MONOMER_3704 or MetaCyc_GHSL_1385_MONOMER_3705 or MetaCyc_GHSL_1385_MONOMER_3706 or MetaCyc_GHSL_1385_MONOMER_3707 or MetaCyc_GHSL_1385_MONOMER_3708 or MetaCyc_GHSL_1385_MONOMER_3709 or MetaCyc_GHSL_1385_MONOMER_3710 or MetaCyc_GHSL_1385_MONOMER_3711 or MetaCyc_GHSL_1385_MONOMER_3712 or MetaCyc_GHSL_1385_MONOMER_3713 or MetaCyc_GHSL_1385_MONOMER_3714 or MetaCyc_GHSL_1385_MONOMER_3715 or MetaCyc_GHSL_1385_MONOMER_3716 or MetaCyc_GHSL_1385_MONOMER_3717 or MetaCyc_GHSL_1385_MONOMER_3718 or MetaCyc_GHSL_1385_MONOMER_3719 or MetaCyc_GHSL_1385_MONOMER_3720 or MetaCyc_GHSL_1385_MONOMER_3721 or MetaCyc_GHSL_1385_MONOMER_3722 or MetaCyc_GHSL_1385_MONOMER_3723 or MetaCyc_GHSL_1385_MONOMER_3724 or MetaCyc_GHSL_1385_MONOMER_3725 or MetaCyc_GHSL_1385_MONOMER_3726 or MetaCyc_GHSL_1385_MONOMER_3727 or MetaCyc_GHSL_1385_MONOMER_3728 or MetaCyc_GHSL_1385_MONOMER_3729 or MetaCyc_GHSL_1385_MONOMER_3730 or MetaCyc_GHSL_1385_MONOMER_3731 or MetaCyc_GHSL_1385_MONOMER_3732 or MetaCyc_GHSL_1385_MONOMER_3733 or MetaCyc_GHSL_1385_MONOMER_3734 or MetaCyc_GHSL_1385_MONOMER_3735 or MetaCyc_GHSL_1385_MONOMER_3736 or MetaCyc_GHSL_1385_MONOMER_3737 or MetaCyc_GHSL_1385_MONOMER_3738 or MetaCyc_GHSL_1385_MONOMER_3739 or MetaCyc_GHSL_1385_MONOMER_3740 or MetaCyc_GHSL_1385_MONOMER_3741 or MetaCyc_GHSL_1385_MONOMER_3742 or MetaCyc_GHSL_1385_MONOMER_3743 or MetaCyc_GHSL_1385_MONOMER_3744 or MetaCyc_GHSL_1385_MONOMER_3745 or MetaCyc_GHSL_1385_MONOMER_3746 or MetaCyc_GHSL_1385_MONOMER_3747 or MetaCyc_GHSL_1385_MONOMER_3748 or MetaCyc_GHSL_1385_MONOMER_3749 or MetaCyc_GHSL_1385_MONOMER_3750 or MetaCyc_GHSL_1385_MONOMER_3751 or MetaCyc_GHSL_1385_MONOMER_3752 or MetaCyc_GHSL_1385_MONOMER_3753 or MetaCyc_GHSL_1385_MONOMER_3754 or MetaCyc_GHSL_1385_MONOMER_3755 or MetaCyc_GHSL_1385_MONOMER_3756 or MetaCyc_GHSL_1385_MONOMER_3757 or MetaCyc_GHSL_1385_MONOMER_3758 or MetaCyc_GHSL_1385_MONOMER_3759 or MetaCyc_GHSL_1385_MONOMER_3760 or MetaCyc_GHSL_1385_MONOMER_3761 or MetaCyc_GHSL_1385_MONOMER_3762 or MetaCyc_GHSL_1385_MONOMER_3763 or MetaCyc_GHSL_1385_MONOMER_3764 or MetaCyc_GHSL_1385_MONOMER_3765 or MetaCyc_GHSL_1385_MONOMER_3766 or MetaCyc_GHSL_1385_MONOMER_3767 or MetaCyc_GHSL_1385_MONOMER_3768 or MetaCyc_GHSL_1385_MONOMER_3769 or MetaCyc_GHSL_1385_MONOMER_3770 or MetaCyc_GHSL_1385_MONOMER_3771 or MetaCyc_GHSL_1385_MONOMER_3772 or MetaCyc_GHSL_1385_MONOMER_3773 or MetaCyc_GHSL_1385_MONOMER_3774 or MetaCyc_GHSL_1385_MONOMER_3775 or MetaCyc_GHSL_1385_MONOMER_3776 or MetaCyc_GHSL_1385_MONOMER_3777 or MetaCyc_GHSL_1385_MONOMER_3778 or MetaCyc_GHSL_1385_MONOMER_3779 or MetaCyc_GHSL_1385_MONOMER_3780 or MetaCyc_GHSL_1385_MONOMER_3781 or MetaCyc_GHSL_1385_MONOMER_3782 or MetaCyc_GHSL_1385_MONOMER_3783 or MetaCyc_GHSL_1385_MONOMER_3784 or MetaCyc_GHSL_1385_MONOMER_3785 or MetaCyc_GHSL_1385_MONOMER_3786 or MetaCyc_GHSL_1385_MONOMER_3787 or MetaCyc_GHSL_1385_MONOMER_3788 or MetaCyc_GHSL_1385_MONOMER_3789 or MetaCyc_GHSL_1385_MONOMER_3790 or MetaCyc_GHSL_1385_MONOMER_3791 or MetaCyc_GHSL_1385_MONOMER_3792 or MetaCyc_GHSL_1385_MONOMER_3793 or MetaCyc_GHSL_1385_MONOMER_3794 or MetaCyc_GHSL_1385_MONOMER_3795 or MetaCyc_GHSL_1385_MONOMER_3796 or MetaCyc_GHSL_1385_MONOMER_3797 or MetaCyc_GHSL_1385_MONOMER_3798 or MetaCyc_GHSL_1385_MONOMER_3799 or MetaCyc_GHSL_1385_MONOMER_3800 or MetaCyc_GHSL_1385_MONOMER_3801 or MetaCyc_GHSL_1385_MONOMER_3802 or MetaCyc_GHSL_1385_MONOMER_3803 or MetaCyc_GHSL_1385_MONOMER_3804 or MetaCyc_GHSL_1385_MONOMER_3805 or MetaCyc_GHSL_1385_MONOMER_3806 or MetaCyc_GHSL_1385_MONOMER_3807 or MetaCyc_GHSL_1385_MONOMER_3808 or MetaCyc_GHSL_1385_MONOMER_3809 or MetaCyc_GHSL_1385_MONOMER_3810 or MetaCyc_GHSL_1385_MONOMER_3811 or MetaCyc_GHSL_1385_MONOMER_3812 or MetaCyc_GHSL_1385_MONOMER_3813 or MetaCyc_GHSL_1385_MONOMER_3814 or MetaCyc_GHSL_1385_MONOMER_3815 or MetaCyc_GHSL_1385_MONOMER_3816 or MetaCyc_GHSL_1385_MONOMER_3817 or MetaCyc_GHSL_1385_MONOMER_3818 or MetaCyc_GHSL_1385_MONOMER_3819 or MetaCyc_GHSL_1385_MONOMER_3820 or MetaCyc_GHSL_1385_MONOMER_3821 or MetaCyc_GHSL_1385_MONOMER_3822 or MetaCyc_GHSL_1385_MONOMER_3823 or MetaCyc_GHSL_1385_MONOMER_3824 or MetaCyc_GHSL_1385_MONOMER_3825 or MetaCyc_GHSL_1385_MONOMER_3826 or MetaCyc_GHSL_1385_MONOMER_3827 or MetaCyc_GHSL_1385_MONOMER_3828 or MetaCyc_GHSL_1385_MONOMER_3829 or MetaCyc_GHSL_1385_MONOMER_3830 or MetaCyc_GHSL_1385_MONOMER_3831 or MetaCyc_GHSL_1385_MONOMER_3832 or MetaCyc_GHSL_1385_MONOMER_3833 or MetaCyc_GHSL_1385_MONOMER_3834 or MetaCyc_GHSL_1385_MONOMER_3835 or MetaCyc_GHSL_1385_MONOMER_3836 or MetaCyc_GHSL_1385_MONOMER_3837 or MetaCyc_GHSL_1385_MONOMER_3838 or MetaCyc_GHSL_1385_MONOMER_3839 or MetaCyc_GHSL_1385_MONOMER_3840 or MetaCyc_GHSL_1385_MONOMER_3841 or MetaCyc_GHSL_1385_MONOMER_3842 or MetaCyc_GHSL_1385_MONOMER_3843 or MetaCyc_GHSL_1385_MONOMER_3844 or MetaCyc_GHSL_1385_MONOMER_3845 or MetaCyc_GHSL_1385_MONOMER_3846 or MetaCyc_GHSL_1385_MONOMER_3847 or MetaCyc_GHSL_1385_MONOMER_3848 or MetaCyc_GHSL_1385_MONOMER_3849 or MetaCyc_GHSL_1385_MONOMER_3850 or MetaCyc_GHSL_1385_MONOMER_3851 or MetaCyc_GHSL_1385_MONOMER_3852 or MetaCyc_GHSL_1385_MONOMER_3853 or MetaCyc_GHSL_1385_MONOMER_3854 or MetaCyc_GHSL_1385_MONOMER_3855 or MetaCyc_GHSL_1385_MONOMER_3856 or MetaCyc_GHSL_1385_MONOMER_3857 or MetaCyc_GHSL_1385_MONOMER_3858 or MetaCyc_GHSL_1385_MONOMER_3859 or MetaCyc_GHSL_1385_MONOMER_3860 or MetaCyc_GHSL_1385_MONOMER_3861 or MetaCyc_GHSL_1385_MONOMER_3862 or MetaCyc_GHSL_1385_MONOMER_3863 or MetaCyc_GHSL_1385_MONOMER_3864 or MetaCyc_GHSL_1385_MONOMER_3865 or MetaCyc_GHSL_1385_MONOMER_3866 or MetaCyc_GHSL_1385_MONOMER_3867 or MetaCyc_GHSL_1385_MONOMER_3868 or MetaCyc_GHSL_1385_MONOMER_3869 or MetaCyc_GHSL_1385_MONOMER_3870 or MetaCyc_GHSL_1385_MONOMER_3871 or MetaCyc_GHSL_1385_MONOMER_3872 or MetaCyc_GHSL_1385_MONOMER_3873 or MetaCyc_GHSL_1385_MONOMER_3874 or MetaCyc_GHSL_1385_MONOMER_3875 or MetaCyc_GHSL_1385_MONOMER_3876 or MetaCyc_GHSL_1385_MONOMER_3877 or MetaCyc_GHSL_1385_MONOMER_3878 or MetaCyc_GHSL_1385_MONOMER_3879 or MetaCyc_GHSL_1385_MONOMER_3880 or MetaCyc_GHSL_1385_MONOMER_3881 or MetaCyc_GHSL_1385_MONOMER_3882 or MetaCyc_GHSL_1385_MONOMER_3883 or MetaCyc_GHSL_1385_MONOMER_3884 or MetaCyc_GHSL_1385_MONOMER_3885 or MetaCyc_GHSL_1385_MONOMER_3886 or MetaCyc_GHSL_1385_MONOMER_3887 or MetaCyc_GHSL_1385_MONOMER_3888 or MetaCyc_GHSL_1385_MONOMER_3889 or MetaCyc_GHSL_1385_MONOMER_3890 or MetaCyc_GHSL_1385_MONOMER_3891 or MetaCyc_GHSL_1385_MONOMER_3892 or MetaCyc_GHSL_1385_MONOMER_3893 or MetaCyc_GHSL_1385_MONOMER_3894 or MetaCyc_GHSL_1385_MONOMER_3895 or MetaCyc_GHSL_1385_MONOMER_3896 or MetaCyc_GHSL_1385_MONOMER_3897 or MetaCyc_GHSL_1385_MONOMER_3898 or MetaCyc_GHSL_1385_MONOMER_3899 or MetaCyc_GHSL_1385_MONOMER_3900 or MetaCyc_GHSL_1385_MONOMER_3901 or MetaCyc_GHSL_1385_MONOMER_3902 or MetaCyc_GHSL_1385_MONOMER_3903 or MetaCyc_GHSL_1385_MONOMER_3904 or MetaCyc_GHSL_1385_MONOMER_3905 or MetaCyc_GHSL_1385_MONOMER_3906 or MetaCyc_GHSL_1385_MONOMER_3907 or MetaCyc_GHSL_1385_MONOMER_3908 or MetaCyc_GHSL_1385_MONOMER_3909 or MetaCyc_GHSL_1385_MONOMER_3910 or MetaCyc_GHSL_1385_MONOMER_3911 or MetaCyc_GHSL_1385_MONOMER_3912 or MetaCyc_GHSL_1385_MONOMER_3913 or MetaCyc_GHSL_1385_MONOMER_3914 or MetaCyc_GHSL_1385_MONOMER_3915 or MetaCyc_GHSL_1385_MONOMER_3916 or MetaCyc_GHSL_1385_MONOMER_3917 or MetaCyc_GHSL_1385_MONOMER_3918 or MetaCyc_GHSL_1385_MONOMER_3919 or MetaCyc_GHSL_1385_MONOMER_3920 or MetaCyc_GHSL_1385_MONOMER_3921 or MetaCyc_GHSL_1385_MONOMER_3922 or MetaCyc_GHSL_1385_MONOMER_3923 or MetaCyc_GHSL_1385_MONOMER_3924 or MetaCyc_GHSL_1385_MONOMER_3925 or MetaCyc_GHSL_1385_MONOMER_3926 or MetaCyc_GHSL_1385_MONOMER_3927 or MetaCyc_GHSL_1385_MONOMER_3928 or MetaCyc_GHSL_1385_MONOMER_3929 or MetaCyc_GHSL_1385_MONOMER_3930 or MetaCyc_GHSL_1385_MONOMER_3931 or MetaCyc_GHSL_1385_MONOMER_3932 or MetaCyc_GHSL_1385_MONOMER_3933 or MetaCyc_GHSL_1385_MONOMER_3934 or MetaCyc_GHSL_1385_MONOMER_3935 or MetaCyc_GHSL_1385_MONOMER_3936 or MetaCyc_GHSL_1385_MONOMER_3937 or MetaCyc_GHSL_1385_MONOMER_3938 or MetaCyc_GHSL_1385_MONOMER_3939 or MetaCyc_GHSL_1385_MONOMER_3940 or MetaCyc_GHSL_1385_MONOMER_3941 or MetaCyc_GHSL_1385_MONOMER_3942 or MetaCyc_GHSL_1385_MONOMER_3943 or MetaCyc_GHSL_1385_MONOMER_3944 or MetaCyc_GHSL_1385_MONOMER_3945 or MetaCyc_GHSL_1385_MONOMER_3946 or MetaCyc_GHSL_1385_MONOMER_3947 or MetaCyc_GHSL_1385_MONOMER_3948 or MetaCyc_GHSL_1385_MONOMER_3949 or MetaCyc_GHSL_1385_MONOMER_3950 or MetaCyc_GHSL_1385_MONOMER_3951 or MetaCyc_GHSL_1385_MONOMER_3952 or MetaCyc_GHSL_1385_MONOMER_3953 or MetaCyc_GHSL_1385_MONOMER_3954 or MetaCyc_GHSL_1385_MONOMER_3955 or MetaCyc_GHSL_1385_MONOMER_3956 or MetaCyc_GHSL_1385_MONOMER_3957 or MetaCyc_GHSL_1385_MONOMER_3958 or MetaCyc_GHSL_1385_MONOMER_3959 or MetaCyc_GHSL_1385_MONOMER_3960 or MetaCyc_GHSL_1385_MONOMER_3961 or MetaCyc_GHSL_1385_MONOMER_3962 or MetaCyc_GHSL_1385_MONOMER_3963 or MetaCyc_GHSL_1385_MONOMER_3964 or MetaCyc_GHSL_1385_MONOMER_3965 or MetaCyc_GHSL_1385_MONOMER_3966 or MetaCyc_GHSL_1385_MONOMER_3967 or MetaCyc_GHSL_1385_MONOMER_3968 or MetaCyc_GHSL_1385_MONOMER_3969 or MetaCyc_GHSL_1385_MONOMER_3970 or MetaCyc_GHSL_1385_MONOMER_3971 or MetaCyc_GHSL_1385_MONOMER_3972 or MetaCyc_GHSL_1385_MONOMER_3973 or MetaCyc_GHSL_1385_MONOMER_3974 or MetaCyc_GHSL_1385_MONOMER_3975 or MetaCyc_GHSL_1385_MONOMER_3976 or MetaCyc_GHSL_1385_MONOMER_3977 or MetaCyc_GHSL_1385_MONOMER_3978 or MetaCyc_GHSL_1385_MONOMER_3979 or MetaCyc_GHSL_1385_MONOMER_3980 or MetaCyc_GHSL_1385_MONOMER_3981 or MetaCyc_GHSL_1385_MONOMER_3982 or MetaCyc_GHSL_1385_MONOMER_3983 or MetaCyc_GHSL_1385_MONOMER_3984 or MetaCyc_GHSL_1385_MONOMER_3985 or MetaCyc_GHSL_1385_MONOMER_3986 or MetaCyc_GHSL_1385_MONOMER_3987 or MetaCyc_GHSL_1385_MONOMER_3988 or MetaCyc_GHSL_1385_MONOMER_3989 or MetaCyc_GHSL_1385_MONOMER_3990 or MetaCyc_GHSL_1385_MONOMER_3991 or MetaCyc_GHSL_1385_MONOMER_3992 or MetaCyc_GHSL_1385_MONOMER_3993 or MetaCyc_GHSL_1385_MONOMER_3994 or MetaCyc_GHSL_1385_MONOMER_3995 or MetaCyc_GHSL_1385_MONOMER_3996 or MetaCyc_GHSL_1385_MONOMER_3997 or MetaCyc_GHSL_1385_MONOMER_3998 or MetaCyc_GHSL_1385_MONOMER_3999 or MetaCyc_GHSL_1385_MONOMER_4000 or MetaCyc_GHSL_1385_MONOMER_4001 or MetaCyc_GHSL_1385_MONOMER_4002 or MetaCyc_GHSL_1385_MONOMER_4003 or MetaCyc_GHSL_1385_MONOMER_4004 or MetaCyc_GHSL_1385_MONOMER_4005 or MetaCyc_GHSL_1385_MONOMER_4006 or MetaCyc_GHSL_1385_MONOMER_4007 or MetaCyc_GHSL_1385_MONOMER_4008 or MetaCyc_GHSL_1385_MONOMER_4009 or MetaCyc_GHSL_1385_MONOMER_4010 or MetaCyc_GHSL_1385_MONOMER_4011 or MetaCyc_GHSL_1385_MONOMER_4012 or MetaCyc_GHSL_1385_MONOMER_4013 or MetaCyc_GHSL_1385_MONOMER_4014 or MetaCyc_GHSL_1385_MONOMER_4015 or MetaCyc_GHSL_1385_MONOMER_4016 or MetaCyc_GHSL_1385_MONOMER_4017 or MetaCyc_GHSL_1385_MONOMER_4018 or MetaCyc_GHSL_1385_MONOMER_4019 or MetaCyc_GHSL_1385_MONOMER_4020 or MetaCyc_GHSL_1385_MONOMER_4021 or MetaCyc_GHSL_1385_MONOMER_4022 or MetaCyc_GHSL_1385_MONOMER_4023 or MetaCyc_GHSL_1385_MONOMER_4024 or MetaCyc_GHSL_1385_MONOMER_4025 or MetaCyc_GHSL_1385_MONOMER_4026 or MetaCyc_GHSL_1385_MONOMER_4027 or MetaCyc_GHSL_1385_MONOMER_4028 or MetaCyc_GHSL_1385_MONOMER_4029 or MetaCyc_GHSL_1385_MONOMER_4030 or MetaCyc_GHSL_1385_MONOMER_4031 or MetaCyc_GHSL_1385_MONOMER_4032 or MetaCyc_GHSL_1385_MONOMER_4033 or MetaCyc_GHSL_1385_MONOMER_4034 or MetaCyc_GHSL_1385_MONOMER_4035 or MetaCyc_GHSL_1385_MONOMER_4036 or MetaCyc_GHSL_1385_MONOMER_4037 or MetaCyc_GHSL_1385_MONOMER_4038 or MetaCyc_GHSL_1385_MONOMER_4039 or MetaCyc_GHSL_1385_MONOMER_4040 or MetaCyc_GHSL_1385_MONOMER_4041 or MetaCyc_GHSL_1385_MONOMER_4042 or MetaCyc_GHSL_1385_MONOMER_4043 or MetaCyc_GHSL_1385_MONOMER_4044 or MetaCyc_GHSL_1385_MONOMER_4045 or MetaCyc_GHSL_1385_MONOMER_4046 or MetaCyc_GHSL_1385_MONOMER_4047 or MetaCyc_GHSL_1385_MONOMER_4048 or MetaCyc_GHSL_1385_MONOMER_4049 or MetaCyc_GHSL_1385_MONOMER_4050 or MetaCyc_GHSL_1385_MONOMER_4051 or MetaCyc_GHSL_1385_MONOMER_4052 or MetaCyc_GHSL_1385_MONOMER_4053 or MetaCyc_GHSL_1385_MONOMER_4054 or MetaCyc_GHSL_1385_MONOMER_4055 or MetaCyc_GHSL_1385_MONOMER_4056 or MetaCyc_GHSL_1385_MONOMER_4057 or MetaCyc_GHSL_1385_MONOMER_4058 or MetaCyc_GHSL_1385_MONOMER_4059 or MetaCyc_GHSL_1385_MONOMER_4060 or MetaCyc_GHSL_1385_MONOMER_4061 or MetaCyc_GHSL_1385_MONOMER_4062 or MetaCyc_GHSL_1385_MONOMER_4063 or MetaCyc_GHSL_1385_MONOMER_4064 or MetaCyc_GHSL_1385_MONOMER_4065 or MetaCyc_GHSL_1385_MONOMER_4066 or MetaCyc_GHSL_1385_MONOMER_4067 or MetaCyc_GHSL_1385_MONOMER_4068 or MetaCyc_GHSL_1385_MONOMER_4069 or MetaCyc_GHSL_1385_MONOMER_4070 or MetaCyc_GHSL_1385_MONOMER_4071 or MetaCyc_GHSL_1385_MONOMER_4072 or MetaCyc_GHSL_1385_MONOMER_4073 or MetaCyc_GHSL_1385_MONOMER_4074 or MetaCyc_GHSL_1385_MONOMER_4075 or MetaCyc_GHSL_1385_MONOMER_4076 or MetaCyc_GHSL_1385_MONOMER_4077 or MetaCyc_GHSL_1385_MONOMER_4078 or MetaCyc_GHSL_1385_MONOMER_4079 or MetaCyc_GHSL_1385_MONOMER_4080 or MetaCyc_GHSL_1385_MONOMER_4081 or MetaCyc_GHSL_1385_MONOMER_4082 or MetaCyc_GHSL_1385_MONOMER_4083 or MetaCyc_GHSL_1385_MONOMER_4084 or MetaCyc_GHSL_1385_MONOMER_4085 or MetaCyc_GHSL_1385_MONOMER_4086 or MetaCyc_GHSL_1385_MONOMER_4087 or MetaCyc_GHSL_1385_MONOMER_4088 or MetaCyc_GHSL_1385_MONOMER_4089 or MetaCyc_GHSL_1385_MONOMER_4090 or MetaCyc_GHSL_1385_MONOMER_4091 or MetaCyc_GHSL_1385_MONOMER_4092 or MetaCyc_GHSL_1385_MONOMER_4093 or MetaCyc_GHSL_1385_MONOMER_4094 or MetaCyc_GHSL_1385_MONOMER_4095 or MetaCyc_GHSL_1385_MONOMER_4096 or MetaCyc_GHSL_1385_MONOMER_4097 or MetaCyc_GHSL_1385_MONOMER_4098 or MetaCyc_GHSL_1385_MONOMER_4099 or MetaCyc_GHSL_1385_MONOMER_4100 or MetaCyc_GHSL_1385_MONOMER_4101 or MetaCyc_GHSL_1385_MONOMER_4102 or MetaCyc_GHSL_1385_MONOMER_4103 or MetaCyc_GHSL_1385_MONOMER_4104 or MetaCyc_GHSL_1385_MONOMER_4105 or MetaCyc_GHSL_1385_MONOMER_4106 or MetaCyc_GHSL_1385_MONOMER_4107 or MetaCyc_GHSL_1385_MONOMER_4108 or MetaCyc_GHSL_1385_MONOMER_4109 or MetaCyc_GHSL_1385_MONOMER_4110 or MetaCyc_GHSL_1385_MONOMER_4111 or MetaCyc_GHSL_1385_MONOMER_4112 or MetaCyc_GHSL_1385_MONOMER_4113 or MetaCyc_GHSL_1385_MONOMER_4114 or MetaCyc_GHSL_1385_MONOMER_4115 or MetaCyc_GHSL_1385_MONOMER_4116 or MetaCyc_GHSL_1385_MONOMER_4117 or MetaCyc_GHSL_1385_MONOMER_4118 or MetaCyc_GHSL_1385_MONOMER_4119 or MetaCyc_GHSL_1385_MONOMER_4120 or MetaCyc_GHSL_1385_MONOMER_4121 or MetaCyc_GHSL_1385_MONOMER_4122 or MetaCyc_GHSL_1385_MONOMER_4123 or MetaCyc_GHSL_1385_MONOMER_4124 or MetaCyc_GHSL_1385_MONOMER_4125 or MetaCyc_GHSL_1385_MONOMER_4126 or MetaCyc_GHSL_1385_MONOMER_4127 or MetaCyc_GHSL_1385_MONOMER_4128 or MetaCyc_GHSL_1385_MONOMER_4129 or MetaCyc_GHSL_1385_MONOMER_4130 or MetaCyc_GHSL_1385_MONOMER_4131 or MetaCyc_GHSL_1385_MONOMER_4132 or MetaCyc_GHSL_1385_MONOMER_4133 or MetaCyc_GHSL_1385_MONOMER_4134 or MetaCyc_GHSL_1385_MONOMER_4135 or MetaCyc_GHSL_1385_MONOMER_4136 or MetaCyc_GHSL_1385_MONOMER_4137 or MetaCyc_GHSL_1385_MONOMER_4138 or MetaCyc_GHSL_1385_MONOMER_4139 or MetaCyc_GHSL_1385_MONOMER_4140 or MetaCyc_GHSL_1385_MONOMER_4141 or MetaCyc_GHSL_1385_MONOMER_4142 or MetaCyc_GHSL_1385_MONOMER_4143 or MetaCyc_GHSL_1385_MONOMER_4144 or MetaCyc_GHSL_1385_MONOMER_4145 or MetaCyc_GHSL_1385_MONOMER_4146 or MetaCyc_GHSL_1385_MONOMER_4147 or MetaCyc_GHSL_1385_MONOMER_4148 or MetaCyc_GHSL_1385_MONOMER_4149 or MetaCyc_GHSL_1385_MONOMER_4150 or MetaCyc_GHSL_1385_MONOMER_4151 or MetaCyc_GHSL_1385_MONOMER_4152 or MetaCyc_GHSL_1385_MONOMER_4153 or MetaCyc_GHSL_1385_MONOMER_4154 or MetaCyc_GHSL_1385_MONOMER_4155 or MetaCyc_GHSL_1385_MONOMER_4156 or MetaCyc_GHSL_1385_MONOMER_4157 or MetaCyc_GHSL_1385_MONOMER_4158 or MetaCyc_GHSL_1385_MONOMER_4159 or MetaCyc_GHSL_1385_MONOMER_4160 or MetaCyc_GHSL_1385_MONOMER_4161 or MetaCyc_GHSL_1385_MONOMER_4162 or MetaCyc_GHSL_1385_MONOMER_4163 or MetaCyc_GHSL_1385_MONOMER_4164 or MetaCyc_GHSL_1385_MONOMER_4165 or MetaCyc_GHSL_1385_MONOMER_4166 or MetaCyc_GHSL_1385_MONOMER_4167 or MetaCyc_GHSL_1385_MONOMER_4168 or MetaCyc_GHSL_1385_MONOMER_4169 or MetaCyc_GHSL_1385_MONOMER_4170 or MetaCyc_GHSL_1385_MONOMER_4171 or MetaCyc_GHSL_1385_MONOMER_4172 or MetaCyc_GHSL_1385_MONOMER_4173 or MetaCyc_GHSL_1385_MONOMER_4174 or MetaCyc_GHSL_1385_MONOMER_4175 or MetaCyc_GHSL_1385_MONOMER_4176 or MetaCyc_GHSL_1385_MONOMER_4177 or MetaCyc_GHSL_1385_MONOMER_4178 or MetaCyc_GHSL_1385_MONOMER_4179 or MetaCyc_GHSL_1385_MONOMER_4180 or MetaCyc_GHSL_1385_MONOMER_4181 or MetaCyc_GHSL_1385_MONOMER_4182 or MetaCyc_GHSL_1385_MONOMER_4183 or MetaCyc_GHSL_1385_MONOMER_4184 or MetaCyc_GHSL_1385_MONOMER_4185 or MetaCyc_GHSL_1385_MONOMER_4186 or MetaCyc_GHSL_1385_MONOMER_4187 or MetaCyc_GHSL_1385_MONOMER_4188 or MetaCyc_GHSL_1385_MONOMER_4189 or MetaCyc_GHSL_1385_MONOMER_4190 or MetaCyc_GHSL_1385_MONOMER_4191 or MetaCyc_GHSL_1385_MONOMER_4192 or MetaCyc_GHSL_1385_MONOMER_4193 or MetaCyc_GHSL_1385_MONOMER_4194 or MetaCyc_GHSL_1385_MONOMER_4195 or MetaCyc_GHSL_1385_MONOMER_4196 or MetaCyc_GHSL_1385_MONOMER_4197 or MetaCyc_GHSL_1385_MONOMER_4198 or MetaCyc_GHSL_1385_MONOMER_4199 or MetaCyc_GHSL_1385_MONOMER_4200 or MetaCyc_GHSL_1385_MONOMER_4201 or MetaCyc_GHSL_1385_MONOMER_4202 or MetaCyc_GHSL_1385_MONOMER_4203 or MetaCyc_GHSL_1385_MONOMER_4204 or MetaCyc_GHSL_1385_MONOMER_4205 or MetaCyc_GHSL_1385_MONOMER_4206 or MetaCyc_GHSL_1385_MONOMER_4207 or MetaCyc_GHSL_1385_MONOMER_4208 or MetaCyc_GHSL_1385_MONOMER_4209 or MetaCyc_GHSL_1385_MONOMER_4210 or MetaCyc_GHSL_1385_MONOMER_4211 or MetaCyc_GHSL_1385_MONOMER_4212 or MetaCyc_GHSL_1385_MONOMER_4213 or MetaCyc_GHSL_1385_MONOMER_4214 or MetaCyc_GHSL_1385_MONOMER_4215 or MetaCyc_GHSL_1385_MONOMER_4216 or MetaCyc_GHSL_1385_MONOMER_4217 or MetaCyc_GHSL_1385_MONOMER_4218 or MetaCyc_GHSL_1385_MONOMER_4219 or MetaCyc_GHSL_1385_MONOMER_4220 or MetaCyc_GHSL_1385_MONOMER_4221 or MetaCyc_GHSL_1385_MONOMER_4222 or MetaCyc_GHSL_1385_MONOMER_4223 or MetaCyc_GHSL_1385_MONOMER_4224 or MetaCyc_GHSL_1385_MONOMER_4225 or MetaCyc_GHSL_1385_MONOMER_4226 or MetaCyc_GHSL_1385_MONOMER_4227 or MetaCyc_GHSL_1385_MONOMER_4228 or MetaCyc_GHSL_1385_MONOMER_4229 or MetaCyc_GHSL_1385_MONOMER_4230